Cardiolipin Biosynthesis CL(18:1(11Z)/22:5(4Z,7Z,10Z,13Z,16Z)/18:1(9Z)/18:1(11Z)) (SMP0094233, PW095254)

Organism: Rattus norvegicus
Category: Metabolite Pathway / Metabolic

Summary:
Cardiolipin (CL) is an important component of the inner mitochondrial membrane where it constitutes about 20% of the total lipid composition. It is essential for the optimal function of numerous enzymes that are involved in mitochondrial energy metabolism (Wikipedia). Cardiolipin biosynthesis occurs mainly in the mitochondria, but there also exists an alternative synthesis route for CDP-diacylglycerol that takes place in the endoplasmic reticulum. This second route may supplement this pathway. All membrane-localized enzymes are coloured dark green in the image. First, dihydroxyacetone phosphate (or glycerone phosphate) from glycolysis is used by the cytosolic enzyme glycerol-3-phosphate dehydrogenase [NAD(+)] to synthesize sn-glycerol 3-phosphate. Second, the mitochondrial outer membrane enzyme glycerol-3-phosphate acyltransferase esterifies an acyl-group to the sn-1 position of sn-glycerol 3-phosphate to form 1-acyl-sn-glycerol 3-phosphate (lysophosphatidic acid or LPA). Third, the enzyme 1-acyl-sn-glycerol-3-phosphate acyltransferase converts LPA into phosphatidic acid (PA or 1,2-diacyl-sn-glycerol 3-phosphate) by esterifying an acyl-group to the sn-2 position of the glycerol backbone. PA is then transferred to the inner mitochondrial membrane to continue cardiolipin synthesis. Fourth, magnesium-dependent phosphatidate cytidylyltransferase catalyzes the conversion of PA into CDP-diacylglycerol. Fifth, CDP-diacylglycerol--glycerol-3-phosphate 3-phosphatidyltransferase synthesizes phosphatidylglycerophosphate (PGP). Sixth, phosphatidylglycerophosphatase and protein-tyrosine phosphatase dephosphorylates PGP to form phosphatidylglycerol (PG). Last, cardiolipin synthase catalyzes the synthesis of cardiolipin by transferring a phosphatidyl group from a second CDP-diacylglycerol to PG. It requires a divalent metal cation cofactor.

Proteins:
Phosphatidate cytidylyltransferase (Cds2, G3V8W2); Phosphatidylglycerophosphatase and protein-tyrosine phosphatase 1 (Ptpmt1, G3V7B6); CDP-diacylglycerol--glycerol-3-phosphate 3-phosphatidyltransferase (Pgs1, D4A5W8); Cardiolipin synthase (CMP-forming) (Crls1, Q5U2V5); Glycerol-3-phosphate dehydrogenase [NAD(+)] (Gpd1l, D3ZAP9); Glycerol-3-phosphate acyltransferase 2, mitochondrial (Gpat2, D3ZI76); 1-acylglycerol-3-phosphate O-acyltransferase 1

Metabolites:
CDP-DG(18:1(11Z)/22:5(4Z,7Z,10Z,13Z,16Z)); CDP-DG(18:1(9Z)/18:1(11Z)); CL(18:1(11Z)/22:5(4Z,7Z,10Z,13Z,16Z)/18:1(9Z)/18:1(11Z)); Coenzyme A; Cytidine monophosphate; Cytidine triphosphate; Dihydroxyacetone phosphate; Glycerol 3-phosphate; Hydrogen Ion; LPA(18:1(11Z)/0:0); NAD; NADH; Osbondoyl-CoA; PA(18:1(11Z)/22:5(4Z,7Z,10Z,13Z,16Z)); PG(18:1(11Z)/22:5(4Z,7Z,10Z,13Z,16Z)); PGP(18:1(11Z)/22:5(4Z,7Z,10Z,13Z,16Z)); Phosphate; Pyrophosphate; Water; cis-Vaccenoyl-CoA

Reactions:
1. NADH + Dihydroxyacetone phosphate + Hydrogen Ion => NAD + Glycerol 3-phosphate; catalyst: Glycerol-3-phosphate dehydrogenase [NAD(+)], cytoplasmic (Gpd1l)
2. Glycerol 3-phosphate + cis-Vaccenoyl-CoA => Coenzyme A + LPA(18:1(11Z)/0:0); catalyst: Glycerol-3-phosphate acyltransferase 2, mitochondrial (Gpat2)
3. Osbondoyl-CoA + LPA(18:1(11Z)/0:0) => Coenzyme A + PA(18:1(11Z)/22:5(4Z,7Z,10Z,13Z,16Z)); catalyst: 1-acylglycerol-3-phosphate O-acyltransferase 1
4. Transport: PA(18:1(11Z)/22:5(4Z,7Z,10Z,13Z,16Z)) [Mitochondrial Outer Membrane] => PA(18:1(11Z)/22:5(4Z,7Z,10Z,13Z,16Z)) [Mitochondrial Inner Membrane]
5. Cytidine triphosphate + PA(18:1(11Z)/22:5(4Z,7Z,10Z,13Z,16Z)) => CDP-DG(18:1(11Z)/22:5(4Z,7Z,10Z,13Z,16Z)) + Pyrophosphate; catalyst: Phosphatidate cytidylyltransferase (Cds2); EC 2.7.7.41
6. CDP-DG(18:1(11Z)/22:5(4Z,7Z,10Z,13Z,16Z)) + Glycerol 3-phosphate => Cytidine monophosphate + PGP(18:1(11Z)/22:5(4Z,7Z,10Z,13Z,16Z)); catalyst: CDP-diacylglycerol--glycerol-3-phosphate 3-phosphatidyltransferase (Pgs1); EC 2.7.8.5
7. Water + PGP(18:1(11Z)/22:5(4Z,7Z,10Z,13Z,16Z)) => PG(18:1(11Z)/22:5(4Z,7Z,10Z,13Z,16Z)) + Phosphate; catalyst: Phosphatidylglycerophosphatase and protein-tyrosine phosphatase 1 (Ptpmt1)
8. PG(18:1(11Z)/22:5(4Z,7Z,10Z,13Z,16Z)) + CDP-DG(18:1(9Z)/18:1(11Z)) => Cytidine monophosphate + CL(18:1(11Z)/22:5(4Z,7Z,10Z,13Z,16Z)/18:1(9Z)/18:1(11Z)); catalyst: Cardiolipin synthase (CMP-forming) (Crls1)

Linked pathways:
Glycolysis via Dihydroxyacetone phosphate

References:
PMID 15057822, PMID 22673903, PMID 15489334, PMID 15632090